Drug metabolism - other enzymes in Staphylococcus aureus subsp. aureus NCTC 8325
Subsystem of 93061.132 (emmamglass/PATHGENN), a genome-scale metabolic model of Staphylococcus aureus subsp. aureus NCTC 8325. It holds 10 reactions and 10 genes.
The model file names no subsystems; reactions are grouped by the subsystem or pathway that their identifiers have in BiGG, VMH, KEGG or MetaCyc, so a group may be only a fragment of its pathway.
Gene identifiers with a prefix, such as brr:C1N80_08300, appear to be sequence matches in KEGG and can belong to other species.

1. ATP:5-fluorouridine 5'-phosphotransferase, EC 2.7.1.48
   5-Fluorouridine + ATP <-> 5-Fluorouridine monophosphate + ADP + H+  (cytosol)
   Genes: brr:C1N80_08300 or sau:SA1439

2. acetyl-CoA:acetylhydrazine N-acetyltransferase, EC 2.3.1.5
   Acetylhydrazine + Acetyl-CoA -> Diacetylhydrazine + CoA  (cytosol)
   Genes: pbj:VN24_21995

3. acetyl-CoA: isoniazid N-acetyltransferase, EC 2.3.1.5
   Isoniazid + Acetyl-CoA -> N-Acetylisoniazid + CoA  (cytosol)
   Genes: pbj:VN24_21995

4. 6-Methylthiopurine 5'-Monophosphate Ribonucleotide:Diphosphate Phospho-D-Ribosyltransferase, EC 2.4.2.8
   6-Methylmercaptopurine + PRPP <-> 6-Methylthioinosine-5'-monophosphate + PPi + H+  (cytosol)
   Genes: sau:SA0468

5. 6-Thioinosine 5'-Monophosphate:Diphosphate Phospho-D-Ribosyltransferase, EC 2.4.2.8
   Mercaptopurine + PRPP <-> 6-Thioinosine 5'-monophosphate + PPi + H+  (cytosol)
   Genes: sau:SA0468

6. 6-thioinosine 5'-monophosphate:NAD+ oxidoreductase, EC 1.1.1.205
   6-Thioinosine 5'-monophosphate + H2O + NAD <-> 6-Thioxanthine 5'-monophosphate + NADH + H+  (cytosol)
   Genes: sau:SA0375 or bzg:C4H11_10405

7. 6-Thioxanthine 5'-Monophosphate:L-Glutamine Amido-Ligase (Amp-Forming), EC 6.3.5.2
   6-Thioxanthine 5'-monophosphate + H2O + ATP + L-Glutamine <-> 6-Thioguanosine monophosphate + PPi + AMP + L-Glutamate + 3 H+  (cytosol)
   Genes: lsz:JCM16776_0247 or sac:SACOL0461

8. 6-Thioguanosine Monophosphate:Diphosphate Phospho-D-Ribosyltransferase, EC 2.4.2.8
   Thioguanine + PRPP <-> PPi + H+ + 6-Thioguanosine monophosphate  (cytosol)
   Genes: sau:SA0468

9. 5'-deoxy-5-fluorocytidine aminohydrolase, EC 3.5.4.5
   5'-Deoxy-5-fluorocytidine + H2O + H+ <-> Doxifluridine + NH3  (cytosol)
   Genes: sau:SA1397

10. ATP:5-fluorodeoxyuridine 5'-phosphotransferase, EC 2.7.1.21
   Floxuridine + ATP <-> 5-Fluorodeoxyuridine monophosphate + ADP + H+  (cytosol)
   Genes: sam:MW2043